Pathway: Biosynthesis of amino acids - Bordetella bronchiseptica MO149
KEGG pathway bbm01230
Organism: Bordetella bronchiseptica MO149 (Prokaryotes > Bacteria > Betaproteobacteria > Bordetella)
Projected from a reference pathway through KEGG orthologs, so not all of it need apply to this organism.
Class: Pathway map

[Valine/isoleucine biosynthesis, pyruvate => valine / 2-oxobutanoate => isoleucine (module M00019, complete in this genome)]
(1) Pyruvate => (S)-2-Acetolactate. (S)-2-Acetolactate + CO2 <=> 2 Pyruvate (R00226, EC 2.2.1.6). Catalysed by acetolactate synthase I/II/III large subunit: BN115_0323, ilvB (BN115_0334), BN115_0717, BN115_0882, BN115_1172, BN115_1382, ilvG (BN115_1386), BN115_1555, ilvB (BN115_2017), ilvG (BN115_2474), BN115_3494, ilvI (BN115_3559), BN115_4625; acetolactate synthase I/III small subunit: ilvH (BN115_3558).
(2) (S)-2-Acetolactate <=> 3-Hydroxy-3-methyl-2-oxobutanoic acid (R05071, EC 1.1.1.86). Catalysed by ketol-acid reductoisomerase: ilvC (BN115_3557).
(3) 3-Hydroxy-3-methyl-2-oxobutanoic acid => (R)-2,3-Dihydroxy-3-methylbutanoate. (R)-2,3-Dihydroxy-3-methylbutanoate + NADP+ <=> 3-Hydroxy-3-methyl-2-oxobutanoic acid + NADPH + H+ (R04440, EC 1.1.1.86). Catalysed by ketol-acid reductoisomerase: ilvC.
* Alternative to steps 2-3: (S)-2-Acetolactate => (R)-2,3-Dihydroxy-3-methylbutanoate. (R)-2,3-Dihydroxy-3-methylbutanoate + NADP+ <=> (S)-2-Acetolactate + NADPH + H+ (R04439, EC 1.1.1.86). Catalysed by ketol-acid reductoisomerase: ilvC.
(4) (R)-2,3-Dihydroxy-3-methylbutanoate => 3-Methyl-2-oxobutanoic acid. (R)-2,3-Dihydroxy-3-methylbutanoate <=> 3-Methyl-2-oxobutanoic acid + H2O (R04441, EC 4.2.1.9). Catalysed by dihydroxy-acid dehydratase: ilvD (BN115_0416), ilvD (BN115_2668), ilvD (BN115_3898).
(5) 3-Methyl-2-oxobutanoic acid <=> L-Valine. L-Valine + 2-Oxoglutarate <=> 3-Methyl-2-oxobutanoic acid + L-Glutamate (R01214, EC 2.6.1.42). Catalysed by branched-chain amino acid aminotransferase: BN115_3464, ilvE (BN115_3675).
(6) New starting compound: 2-Oxobutanoate => (S)-2-Aceto-2-hydroxybutanoate. Pyruvate + 2-Oxobutanoate <=> (S)-2-Aceto-2-hydroxybutanoate + CO2 (R08648, EC 2.2.1.6). Catalysed by acetolactate synthase I/II/III large subunit: BN115_0323, ilvB, BN115_0717, BN115_0882, BN115_1172, BN115_1382, ilvG, BN115_1555, BN115_3494, ilvI, BN115_4625; acetolactate synthase I/III small subunit: ilvH.
(7) (S)-2-Aceto-2-hydroxybutanoate <=> (R)-3-Hydroxy-3-methyl-2-oxopentanoate (R05069, EC 1.1.1.86). Catalysed by ketol-acid reductoisomerase: ilvC.
(8) (R)-3-Hydroxy-3-methyl-2-oxopentanoate => (R)-2,3-Dihydroxy-3-methylpentanoate. (R)-2,3-Dihydroxy-3-methylpentanoate + NADP+ <=> (R)-3-Hydroxy-3-methyl-2-oxopentanoate + NADPH + H+ (R05068, EC 1.1.1.86). Catalysed by ketol-acid reductoisomerase: ilvC.
(9) (R)-2,3-Dihydroxy-3-methylpentanoate => (S)-3-Methyl-2-oxopentanoic acid. (R)-2,3-Dihydroxy-3-methylpentanoate <=> (S)-3-Methyl-2-oxopentanoic acid + H2O (R05070, EC 4.2.1.9). Catalysed by dihydroxy-acid dehydratase: ilvD.
(10) (S)-3-Methyl-2-oxopentanoic acid <=> L-Isoleucine. L-Isoleucine + 2-Oxoglutarate <=> (S)-3-Methyl-2-oxopentanoic acid + L-Glutamate (R02199, EC 2.6.1.42). Catalysed by branched-chain amino acid aminotransferase: BN115_3464, ilvE.

[Lysine biosynthesis, succinyl-DAP pathway, aspartate => lysine (module M00016, complete in this genome)]
(1) L-Aspartate => 4-Phospho-L-aspartate. ATP + L-Aspartate <=> ADP + 4-Phospho-L-aspartate (R00480, EC 2.7.2.4). Catalysed by aspartate kinase: ask (BN115_1641).
(2) 4-Phospho-L-aspartate => L-Aspartate 4-semialdehyde. L-Aspartate 4-semialdehyde + Orthophosphate + NADP+ <=> 4-Phospho-L-aspartate + NADPH + H+ (R02291, EC 1.2.1.11). Catalysed by aspartate-semialdehyde dehydrogenase: asd (BN115_2903).
(3) L-Aspartate 4-semialdehyde => (2S,4S)-4-Hydroxy-2,3,4,5-tetrahydrodipicolinate. L-Aspartate 4-semialdehyde + Pyruvate <=> (2S,4S)-4-Hydroxy-2,3,4,5-tetrahydrodipicolinate + H2O (R10147, EC 4.3.3.7). Catalysed by 4-hydroxy-tetrahydrodipicolinate synthase: BN115_0100, dapA (BN115_0660), dapA (BN115_1054), dapA (BN115_1615), BN115_2083, BN115_4397.
(4) (2S,4S)-4-Hydroxy-2,3,4,5-tetrahydrodipicolinate => 2,3,4,5-Tetrahydrodipicolinate. 2,3,4,5-Tetrahydrodipicolinate + NAD+ + H2O <=> (2S,4S)-4-Hydroxy-2,3,4,5-tetrahydrodipicolinate + NADH + H+ (R04198, EC 1.17.1.8). Catalysed by 4-hydroxy-tetrahydrodipicolinate reductase: dapB (BN115_3620). Alternatively: 2,3,4,5-Tetrahydrodipicolinate + NADP+ + H2O <=> (2S,4S)-4-Hydroxy-2,3,4,5-tetrahydrodipicolinate + NADPH + H+ (R04199, EC 1.17.1.8). Catalysed by 4-hydroxy-tetrahydrodipicolinate reductase: dapB.
(5) 2,3,4,5-Tetrahydrodipicolinate => N-Succinyl-2-L-amino-6-oxoheptanedioate. Succinyl-CoA + 2,3,4,5-Tetrahydrodipicolinate + H2O <=> CoA + N-Succinyl-2-L-amino-6-oxoheptanedioate (R04365, EC 2.3.1.117). Catalysed by 2,3,4,5-tetrahydropyridine-2,6-dicarboxylate N-succinyltransferase: dapD (BN115_2853).
(6) N-Succinyl-2-L-amino-6-oxoheptanedioate => N-Succinyl-LL-2,6-diaminoheptanedioate. N-Succinyl-LL-2,6-diaminoheptanedioate + 2-Oxoglutarate <=> N-Succinyl-2-L-amino-6-oxoheptanedioate + L-Glutamate (R04475, EC 2.6.1.17). Catalysed by acetylornithine/N-succinyldiaminopimelate aminotransferase: argD (BN115_3047), argM (BN115_4608); N-succinyldiaminopimelate aminotransferase: dapC (BN115_2852).
(7) N-Succinyl-LL-2,6-diaminoheptanedioate => LL-2,6-Diaminoheptanedioate. N-Succinyl-LL-2,6-diaminoheptanedioate + H2O <=> Succinate + LL-2,6-Diaminoheptanedioate (R02734, EC 3.5.1.18). Catalysed by succinyl-diaminopimelate desuccinylase: BN115_2753, dapE (BN115_2854).
(8) LL-2,6-Diaminoheptanedioate <=> meso-2,6-Diaminoheptanedioate (R02735, EC 5.1.1.7). Catalysed by diaminopimelate epimerase: dapF (BN115_0180).
(9) meso-2,6-Diaminoheptanedioate => L-Lysine. meso-2,6-Diaminoheptanedioate <=> L-Lysine + CO2 (R00451, EC 4.1.1.20). Catalysed by diaminopimelate decarboxylase: lysA (BN115_0066).

[Shikimate pathway, phosphoenolpyruvate + erythrose-4P => chorismate (module M00022, complete in this genome)]
(1) Phosphoenolpyruvate + D-Erythrose 4-phosphate => 2-Dehydro-3-deoxy-D-arabino-heptonate 7-phosphate. Phosphoenolpyruvate + D-Erythrose 4-phosphate + H2O <=> 2-Dehydro-3-deoxy-D-arabino-heptonate 7-phosphate + Orthophosphate (R01826, EC 2.5.1.54). Catalysed by 3-deoxy-7-phosphoheptulonate synthase: aroG (BN115_2692), aroG (BN115_3102).
(2) 2-Dehydro-3-deoxy-D-arabino-heptonate 7-phosphate => 3-Dehydroquinate. 2-Dehydro-3-deoxy-D-arabino-heptonate 7-phosphate <=> 3-Dehydroquinate + Orthophosphate (R03083, EC 4.2.3.4). Catalysed by 3-dehydroquinate synthase: aroB (BN115_0070).
(3) 3-Dehydroquinate => 3-Dehydroshikimate. 3-Dehydroquinate <=> 3-Dehydroshikimate + H2O (R03084, EC 4.2.1.10). Catalysed by 3-dehydroquinate dehydratase II: aroQ (BN115_4067).
(4) 3-Dehydroshikimate => Shikimate. Shikimate + NADP+ <=> 3-Dehydroshikimate + NADPH + H+ (R02413, EC 1.1.1.25). Catalysed by shikimate dehydrogenase: aroE (BN115_4073).
(5) Shikimate => Shikimate 3-phosphate. ATP + Shikimate <=> ADP + Shikimate 3-phosphate (R02412, EC 2.7.1.71). Catalysed by shikimate kinase: aroK (BN115_0069).
(6) Shikimate 3-phosphate => 5-O-(1-Carboxyvinyl)-3-phosphoshikimate. Phosphoenolpyruvate + Shikimate 3-phosphate <=> Orthophosphate + 5-O-(1-Carboxyvinyl)-3-phosphoshikimate (R03460, EC 2.5.1.19). Catalysed by 3-phosphoshikimate 1-carboxyvinyltransferase: aroA (BN115_3257).
(7) 5-O-(1-Carboxyvinyl)-3-phosphoshikimate => Chorismate. 5-O-(1-Carboxyvinyl)-3-phosphoshikimate <=> Chorismate + Orthophosphate (R01714, EC 4.2.3.5). Catalysed by chorismate synthase: aroC (BN115_2925).

[Histidine biosynthesis, PRPP => histidine (module M00026, complete in this genome)]
(1) 5-Phospho-alpha-D-ribose 1-diphosphate => 1-(5-Phospho-D-ribosyl)-ATP. 1-(5-Phospho-D-ribosyl)-ATP + Diphosphate <=> ATP + 5-Phospho-alpha-D-ribose 1-diphosphate (R01071, EC 2.4.2.17). Catalysed by ATP phosphoribosyltransferase: hisG (BN115_4522); ATP phosphoribosyltransferase regulatory subunit: BN115_1985.
(2) 1-(5-Phospho-D-ribosyl)-ATP => Phosphoribosyl-AMP. 1-(5-Phospho-D-ribosyl)-ATP + H2O <=> Phosphoribosyl-AMP + Diphosphate (R04035, EC 3.6.1.31). Catalysed by phosphoribosyl-ATP pyrophosphohydrolase: hisE (BN115_4530).
(3) Phosphoribosyl-AMP => 5-(5-Phospho-D-ribosylaminoformimino)-1-(5-phosphoribosyl)-imidazole-4-carboxamide. Phosphoribosyl-AMP + H2O <=> 5-(5-Phospho-D-ribosylaminoformimino)-1-(5-phosphoribosyl)-imidazole-4-carboxamide (R04037, EC 3.5.4.19). Catalysed by phosphoribosyl-AMP cyclohydrolase: hisI (BN115_4529).
(4) 5-(5-Phospho-D-ribosylaminoformimino)-1-(5-phosphoribosyl)-imidazole-4-carboxamide <=> N-(5'-Phospho-D-1'-ribulosylformimino)-5-amino-1-(5''-phospho-D-ribosyl)-4-imidazolecarboxamide (R04640, EC 5.3.1.16). Catalysed by phosphoribosylformimino-5-aminoimidazole carboxamide ribotide isomerase: hisA (BN115_4527).
(5) N-(5'-Phospho-D-1'-ribulosylformimino)-5-amino-1-(5''-phospho-D-ribosyl)-4-imidazolecarboxamide => D-erythro-1-(Imidazol-4-yl)glycerol 3-phosphate. N-(5'-Phospho-D-1'-ribulosylformimino)-5-amino-1-(5''-phospho-D-ribosyl)-4-imidazolecarboxamide + L-Glutamine <=> D-erythro-1-(Imidazol-4-yl)glycerol 3-phosphate + 1-(5'-Phosphoribosyl)-5-amino-4-imidazolecarboxamide + L-Glutamate (R04558, EC 4.3.2.10). Catalysed by imidazole glycerol-phosphate synthase subunit HisF: hisF (BN115_4528); imidazole glycerol-phosphate synthase subunit HisH: hisH (BN115_4526).
(6) D-erythro-1-(Imidazol-4-yl)glycerol 3-phosphate => 3-(Imidazol-4-yl)-2-oxopropyl phosphate. D-erythro-1-(Imidazol-4-yl)glycerol 3-phosphate <=> 3-(Imidazol-4-yl)-2-oxopropyl phosphate + H2O (R03457, EC 4.2.1.19). Catalysed by imidazoleglycerol-phosphate dehydratase: hisB (BN115_4525).
(7) 3-(Imidazol-4-yl)-2-oxopropyl phosphate => L-Histidinol phosphate. L-Histidinol phosphate + 2-Oxoglutarate <=> 3-(Imidazol-4-yl)-2-oxopropyl phosphate + L-Glutamate (R03243, EC 2.6.1.9). Catalysed by histidinol-phosphate aminotransferase: hisC (BN115_1980), hisC (BN115_4524).
(8) L-Histidinol phosphate => L-Histidinol. Reaction R03013. No gene is listed for this step.
(9) L-Histidinol => L-Histidinal. L-Histidinol + NAD+ <=> L-Histidinal + NADH + H+ (R03012, EC 1.1.1.23). Catalysed by histidinol dehydrogenase: hisD (BN115_4523).
(10) L-Histidinal => L-Histidine. L-Histidinal + H2O + NAD+ <=> L-Histidine + NADH + H+ (R01163, EC 1.1.1.23). Catalysed by histidinol dehydrogenase: hisD.

[Tryptophan biosynthesis, chorismate => tryptophan (module M00023, complete in this genome)]
(1) Chorismate => Anthranilate. Chorismate + Ammonia <=> Anthranilate + Pyruvate + H2O (R00985, EC 4.1.3.27). Catalysed by anthranilate synthase component I: trpE (BN115_4302); anthranilate synthase component II: trpG (BN115_4303). Alternatively: Chorismate + L-Glutamine <=> Anthranilate + Pyruvate + L-Glutamate (R00986, EC 4.1.3.27). Catalysed by anthranilate synthase component I: trpE; anthranilate synthase component II: trpG.
(2) Anthranilate => N-(5-Phospho-D-ribosyl)anthranilate. N-(5-Phospho-D-ribosyl)anthranilate + Diphosphate <=> Anthranilate + 5-Phospho-alpha-D-ribose 1-diphosphate (R01073, EC 2.4.2.18). Catalysed by anthranilate phosphoribosyltransferase: trpD (BN115_4304).
(3) N-(5-Phospho-D-ribosyl)anthranilate <=> 1-(2-Carboxyphenylamino)-1-deoxy-D-ribulose 5-phosphate (R03509, EC 5.3.1.24). Catalysed by phosphoribosylanthranilate isomerase: trpF (BN115_2897).
(4) 1-(2-Carboxyphenylamino)-1-deoxy-D-ribulose 5-phosphate => Indoleglycerol phosphate. 1-(2-Carboxyphenylamino)-1-deoxy-D-ribulose 5-phosphate <=> Indoleglycerol phosphate + CO2 + H2O (R03508, EC 4.1.1.48). Catalysed by indole-3-glycerol phosphate synthase: trpC (BN115_4305).
(5) Indoleglycerol phosphate => L-Tryptophan. L-Serine + Indoleglycerol phosphate <=> L-Tryptophan + D-Glyceraldehyde 3-phosphate + H2O (R02722, EC 4.2.1.20). Catalysed by tryptophan synthase alpha chain: trpA (BN115_3445); tryptophan synthase beta chain: trpB (BN115_3446).

[Ornithine biosynthesis, glutamate => ornithine (module M00028, complete in this genome)]
(1) L-Glutamate => N-Acetyl-L-glutamate. Acetyl-CoA + L-Glutamate <=> CoA + N-Acetyl-L-glutamate (R00259, EC 2.3.1.1). Catalysed by glutamate N-acetyltransferase / amino-acid N-acetyltransferase: argJ (BN115_4102); amino-acid N-acetyltransferase: argA (BN115_3191); N-acetylglutamate synthase: BN115_0004.
(2) N-Acetyl-L-glutamate => N-Acetyl-L-glutamate 5-phosphate. ATP + N-Acetyl-L-glutamate <=> ADP + N-Acetyl-L-glutamate 5-phosphate (R02649, EC 2.7.2.8). Catalysed by acetylglutamate kinase: argB (BN115_4197).
(3) N-Acetyl-L-glutamate 5-phosphate => N-Acetyl-L-glutamate 5-semialdehyde. N-Acetyl-L-glutamate 5-semialdehyde + Orthophosphate + NADP+ <=> N-Acetyl-L-glutamate 5-phosphate + NADPH + H+ (R03443, EC 1.2.1.38). Catalysed by N-acetyl-gamma-glutamyl-phosphate reductase: argC (BN115_4031).
(4) N-Acetyl-L-glutamate 5-semialdehyde => N-Acetylornithine. N-Acetylornithine + 2-Oxoglutarate <=> N-Acetyl-L-glutamate 5-semialdehyde + L-Glutamate (R02283, EC 2.6.1.11). Catalysed by acetylornithine/N-succinyldiaminopimelate aminotransferase: argD, argM.
(5) N-Acetylornithine => L-Ornithine. N-Acetylornithine + H2O <=> Acetate + L-Ornithine (R00669, EC 3.5.1.16). Catalysed by acetylornithine deacetylase: BN115_3447, BN115_4468. Alternatively: N-Acetylornithine + L-Glutamate <=> L-Ornithine + N-Acetyl-L-glutamate (R02282, EC 2.3.1.35). Catalysed by glutamate N-acetyltransferase / amino-acid N-acetyltransferase: argJ.

[Glycolysis, core module involving three-carbon compounds (module M00002, complete in this genome)]
(1) Glycerone phosphate <=> D-Glyceraldehyde 3-phosphate. D-Glyceraldehyde 3-phosphate <=> Glycerone phosphate (R01015, EC 5.3.1.1). Catalysed by triosephosphate isomerase (TIM): tpiA (BN115_3548).
(2) D-Glyceraldehyde 3-phosphate <=> 3-Phospho-D-glyceroyl phosphate. D-Glyceraldehyde 3-phosphate + Orthophosphate + NAD+ <=> 3-Phospho-D-glyceroyl phosphate + NADH + H+ (R01061, EC 1.2.1.12). Catalysed by glyceraldehyde 3-phosphate dehydrogenase (phosphorylating): hexC (BN115_1339).
(3) 3-Phospho-D-glyceroyl phosphate <=> 3-Phospho-D-glycerate. ATP + 3-Phospho-D-glycerate <=> ADP + 3-Phospho-D-glyceroyl phosphate (R01512, EC 2.7.2.3). Catalysed by phosphoglycerate kinase: pgk (BN115_1340).
(4) 3-Phospho-D-glycerate <=> 2-Phospho-D-glycerate. 2-Phospho-D-glycerate <=> 3-Phospho-D-glycerate (R01518, EC 5.4.2.11). Catalysed by 2,3-bisphosphoglycerate-dependent phosphoglycerate mutase: gpmA (BN115_0283); 2,3-bisphosphoglycerate-dependent phosphoglycerate mutase: gpmB (BN115_1408).
(5) 2-Phospho-D-glycerate <=> Phosphoenolpyruvate. 2-Phospho-D-glycerate <=> Phosphoenolpyruvate + H2O (R00658, EC 4.2.1.11). Catalysed by enolase 1/2/3: eno (BN115_3375).
(6) Phosphoenolpyruvate => Pyruvate. ATP + Pyruvate <=> ADP + Phosphoenolpyruvate (R00200, EC 2.7.1.40). Catalysed by pyruvate kinase: pykA (BN115_3787).

[Threonine biosynthesis, aspartate => homoserine => threonine (module M00018, complete in this genome)]
(1) L-Aspartate => 4-Phospho-L-aspartate. Reaction R00480 (ask), as in step 1 of module M00016.
(2) 4-Phospho-L-aspartate => L-Aspartate 4-semialdehyde. Reaction R02291 (asd), as in step 2 of module M00016.
(3) L-Aspartate 4-semialdehyde => L-Homoserine. L-Homoserine + NAD+ <=> L-Aspartate 4-semialdehyde + NADH + H+ (R01773, EC 1.1.1.3). Catalysed by homoserine dehydrogenase: BN115_3111. Alternatively: L-Homoserine + NADP+ <=> L-Aspartate 4-semialdehyde + NADPH + H+ (R01775, EC 1.1.1.3). Catalysed by homoserine dehydrogenase: BN115_3111.
(4) L-Homoserine => O-Phospho-L-homoserine. ATP + L-Homoserine <=> ADP + O-Phospho-L-homoserine (R01771, EC 2.7.1.39). Catalysed by homoserine kinase type II: thrB (BN115_2934).
(5) O-Phospho-L-homoserine => L-Threonine. O-Phospho-L-homoserine + H2O <=> L-Threonine + Orthophosphate (R01466, EC 4.2.3.1). Catalysed by threonine synthase: thrC (BN115_3110), BN115_3414.

[Pentose phosphate pathway, non-oxidative phase, fructose-6P => ribose-5P (module M00007, complete in this genome)]
(1) D-Fructose 6-phosphate + D-Glyceraldehyde 3-phosphate <=> D-Erythrose 4-phosphate + D-Xylulose 5-phosphate (R01067, EC 2.2.1.1). Catalysed by transketolase: tktA (BN115_1338).
(2) D-Erythrose 4-phosphate + D-Fructose 6-phosphate <=> Sedoheptulose 7-phosphate + D-Glyceraldehyde 3-phosphate. Sedoheptulose 7-phosphate + D-Glyceraldehyde 3-phosphate <=> D-Erythrose 4-phosphate + D-Fructose 6-phosphate (R08575, EC 2.2.1.2). Catalysed by transaldolase: talB (BN115_1404).
(3) Sedoheptulose 7-phosphate + D-Glyceraldehyde 3-phosphate <=> D-Ribose 5-phosphate + D-Xylulose 5-phosphate (R01641, EC 2.2.1.1). Catalysed by transketolase: tktA.
(4) D-Xylulose 5-phosphate <=> D-Ribulose 5-phosphate. D-Ribulose 5-phosphate <=> D-Xylulose 5-phosphate (R01529, EC 5.1.3.1). Catalysed by ribulose-phosphate 3-epimerase: cbbeP (BN115_4300).
(5) D-Ribulose 5-phosphate <=> D-Ribose 5-phosphate. D-Ribose 5-phosphate <=> D-Ribulose 5-phosphate (R01056, EC 5.3.1.6). Catalysed by ribose 5-phosphate isomerase A: rpiA (BN115_3195).

[Serine biosynthesis, glycerate-3P => serine (module M00020, complete in this genome)]
(1) 3-Phospho-D-glycerate <=> 3-Phosphonooxypyruvate. 3-Phospho-D-glycerate + NAD+ <=> 3-Phosphonooxypyruvate + NADH + H+ (R01513, EC 1.1.1.95). Catalysed by D-3-phosphoglycerate dehydrogenase / 2-oxoglutarate reductase: BN115_1482, serA (BN115_4150), BN115_4408.
(2) 3-Phosphonooxypyruvate <=> O-Phospho-L-serine. O-Phospho-L-serine + 2-Oxoglutarate <=> 3-Phosphonooxypyruvate + L-Glutamate (R04173, EC 2.6.1.52). Catalysed by phosphoserine aminotransferase: serC (BN115_3260).
(3) O-Phospho-L-serine => L-Serine. O-Phospho-L-serine + H2O <=> L-Serine + Orthophosphate (R00582, EC 3.1.3.3). Catalysed by phosphoserine phosphatase: serB (BN115_3491).

[Phenylalanine biosynthesis, chorismate => phenylpyruvate => phenylalanine (module M00024, complete in this genome)]
(1) Chorismate <=> Prephenate (R01715, EC 5.4.99.5). Catalysed by chorismate mutase / prephenate dehydratase: pheA (BN115_3259).
(2) Prephenate => Phenylpyruvate. Prephenate <=> Phenylpyruvate + H2O + CO2 (R01373, EC 4.2.1.51). Catalysed by chorismate mutase / prephenate dehydratase: pheA.
(3) Phenylpyruvate => L-Phenylalanine. L-Phenylalanine + 2-Oxoglutarate <=> Phenylpyruvate + L-Glutamate (R00694, EC 2.6.1.1, 2.6.1.57, 2.6.1.9). Catalysed by aspartate aminotransferase: aatB (BN115_0661), aatB (BN115_0995), aspC (BN115_1845), BN115_3293, aatA (BN115_4399); histidinol-phosphate aminotransferase: hisC; aromatic-amino-acid transaminase: tyrB (BN115_1124), tyrB (BN115_2824).

[Tyrosine biosynthesis, chorismate => HPP => tyrosine (module M00025, complete in this genome)]
(1) Chorismate => Prephenate. Reaction R01715 (pheA), as in step 1 of module M00024.
(2) Prephenate => 3-(4-Hydroxyphenyl)pyruvate. Prephenate + NAD+ <=> 3-(4-Hydroxyphenyl)pyruvate + CO2 + NADH + H+ (R01728, EC 1.3.1.12). Catalysed by prephenate dehydrogenase: tyrA (BN115_3258).
(3) 3-(4-Hydroxyphenyl)pyruvate => L-Tyrosine. L-Tyrosine + 2-Oxoglutarate <=> 3-(4-Hydroxyphenyl)pyruvate + L-Glutamate (R00734, EC 2.6.1.1, 2.6.1.57, 2.6.1.9). Catalysed by aspartate aminotransferase: aatB, aspC, BN115_3293, aatA; histidinol-phosphate aminotransferase: hisC; aromatic-amino-acid transaminase: tyrB.

[Citrate cycle, first carbon oxidation, oxaloacetate => 2-oxoglutarate (module M00010, complete in this genome)]
(1) Oxaloacetate + Acetyl-CoA => Citrate. Citrate + CoA <=> Acetyl-CoA + H2O + Oxaloacetate (R00351, EC 2.3.3.1, 2.3.3.5). Catalysed by citrate synthase: BN115_2322, gltA (BN115_3348); 2-methylcitrate synthase: prpC (BN115_3357).
(2) Citrate => Isocitrate. Citrate <=> cis-Aconitate + H2O (R01325, EC 4.2.1.3). Catalysed by aconitate hydratase: acnA (BN115_1299), acnA (BN115_1746); aconitate hydratase 2 / 2-methylisocitrate dehydratase: acnB (BN115_1752). Then: Isocitrate <=> cis-Aconitate + H2O (R01900, EC 4.2.1.3). Catalysed by aconitate hydratase: acnA; aconitate hydratase 2 / 2-methylisocitrate dehydratase: acnB. Alternatively: Citrate <=> Isocitrate (R01324, EC 4.2.1.3). Catalysed by aconitate hydratase: acnA; aconitate hydratase 2 / 2-methylisocitrate dehydratase: acnB.
(3) Isocitrate => 2-Oxoglutarate. Isocitrate + NADP+ <=> Oxalosuccinate + NADPH + H+ (R01899, EC 1.1.1.42). Catalysed by isocitrate dehydrogenase: icdA (BN115_3600). Then: Oxalosuccinate <=> 2-Oxoglutarate + CO2 (R00268, EC 1.1.1.42). Catalysed by isocitrate dehydrogenase: icdA. Alternatively: Isocitrate + NADP+ <=> 2-Oxoglutarate + CO2 + NADPH + H+ (R00267, EC 1.1.1.42). Catalysed by isocitrate dehydrogenase: icdA.

[Proline biosynthesis, glutamate => proline (module M00015, complete in this genome)]
(1) L-Glutamate => L-Glutamyl 5-phosphate. ATP + L-Glutamate <=> ADP + L-Glutamyl 5-phosphate (R00239, EC 2.7.2.11). Catalysed by glutamate 5-kinase: proB (BN115_0297).
(2) L-Glutamyl 5-phosphate => L-Glutamate 5-semialdehyde. L-Glutamate 5-semialdehyde + Orthophosphate + NADP+ <=> L-Glutamyl 5-phosphate + NADPH + H+ (R03313, EC 1.2.1.41). Catalysed by glutamate-5-semialdehyde dehydrogenase: proA (BN115_1771).
(3) L-Glutamate 5-semialdehyde => (S)-1-Pyrroline-5-carboxylate. L-Glutamate 5-semialdehyde <=> (S)-1-Pyrroline-5-carboxylate + H2O (R03314). Non-enzymatic.
(4) (S)-1-Pyrroline-5-carboxylate => L-Proline. L-Proline + NADP+ <=> (S)-1-Pyrroline-5-carboxylate + NADPH + H+ (R01251, EC 1.5.1.2). Catalysed by pyrroline-5-carboxylate reductase: proC (BN115_2233), proC (BN115_2737).

[Arginine biosynthesis, ornithine => arginine (module M00844, complete in this genome)]
(1) Carbamoyl phosphate + L-Ornithine => L-Citrulline. Carbamoyl phosphate + L-Ornithine <=> Orthophosphate + L-Citrulline (R01398, EC 2.1.3.3). Catalysed by ornithine carbamoyltransferase: argF (BN115_3048).
(2) L-Citrulline + L-Aspartate => N-(L-Arginino)succinate. ATP + L-Citrulline + L-Aspartate <=> AMP + Diphosphate + N-(L-Arginino)succinate (R01954, EC 6.3.4.5). Catalysed by argininosuccinate synthase: argG (BN115_3049).
(3) N-(L-Arginino)succinate => L-Arginine + Fumarate. N-(L-Arginino)succinate <=> Fumarate + L-Arginine (R01086, EC 4.3.2.1). Catalysed by argininosuccinate lyase: argH (BN115_2615), argH (BN115_3541).

[Methionine biosynthesis, aspartate => homoserine => methionine (module M00017, partly present)]
(1) L-Aspartate => 4-Phospho-L-aspartate. Reaction R00480 (ask), as in step 1 of module M00016.
(2) 4-Phospho-L-aspartate => L-Aspartate 4-semialdehyde. Reaction R02291 (asd), as in step 2 of module M00016.
(3) L-Aspartate 4-semialdehyde => L-Homoserine. Reaction R01773 (BN115_3111), as in step 3 of module M00018. Alternatively: Reaction R01775 (BN115_3111), as in step 3 of module M00018.
(4) L-Homoserine => O-Succinyl-L-homoserine. Succinyl-CoA + L-Homoserine <=> CoA + O-Succinyl-L-homoserine (R01777, EC 2.3.1.46). Catalysed by homoserine O-acetyltransferase/O-succinyltransferase: metX (BN115_4231).
(5) O-Succinyl-L-homoserine => L-Cystathionine. Reaction R03260. No gene is listed for this step.
(6) From the product of step 3: L-Homoserine => O-Phospho-L-homoserine. Reaction R01771 (thrB), as in step 4 of module M00018.
(7) O-Phospho-L-homoserine => L-Cystathionine. Reaction R13363. No gene is listed for this step.
(8) L-Cystathionine => L-Homocysteine. L-Cystathionine + H2O <=> L-Homocysteine + Ammonia + Pyruvate (R01286, EC 4.4.1.13). Catalysed by cysteine-S-conjugate beta-lyase: metC (BN115_0652), metC (BN115_1495), metC (BN115_3537), metC (BN115_4598).
(9) L-Homocysteine => L-Methionine. 5-Methyltetrahydrofolate + L-Homocysteine <=> Tetrahydrofolate + L-Methionine (R00946, EC 2.1.1.13). Catalysed by 5-methyltetrahydrofolate--homocysteine methyltransferase: metH (BN115_4132). Alternatively: 5-Methyltetrahydropteroyltri-L-glutamate + L-Homocysteine <=> Tetrahydropteroyltri-L-glutamate + L-Methionine (R04405, EC 2.1.1.14). Catalysed by 5-methyltetrahydropteroyltriglutamate--homocysteine methyltransferase: metE (BN115_2957).

[Isoleucine biosynthesis, pyruvate => 2-oxobutanoate (module M00535, partly present)]
(1) Pyruvate => (R)-2-Methylmalate. Reaction R07399. No gene is listed for this step.
(2) (R)-2-Methylmalate => 2-Methylmaleate. (R)-2-Methylmalate <=> 2-Methylmaleate + H2O (R03896, EC 4.2.1.35). Catalysed by 3-isopropylmalate/(R)-2-methylmalate dehydratase large subunit: BN115_0539, leuC (BN115_0971), leuC (BN115_2327), leuC (BN115_2906), BN115_3774; 3-isopropylmalate/(R)-2-methylmalate dehydratase small subunit: BN115_0538, leuD (BN115_0970), leuD (BN115_2326), leuD (BN115_2905), BN115_3775.
(3) 2-Methylmaleate => D-erythro-3-Methylmalate. 2-Methylmaleate + H2O <=> D-erythro-3-Methylmalate (R03898, EC 4.2.1.35). Catalysed by 3-isopropylmalate/(R)-2-methylmalate dehydratase large subunit: BN115_0539, leuC, BN115_3774; 3-isopropylmalate/(R)-2-methylmalate dehydratase small subunit: BN115_0538, leuD, BN115_3775.
(4) D-erythro-3-Methylmalate => 2-Oxobutanoate. 2-Oxobutanoate + CO2 + NADH + H+ <=> D-erythro-3-Methylmalate + NAD+ (R00994, EC 1.1.1.85). Catalysed by 3-isopropylmalate dehydrogenase: leuB (BN115_0969), leuB (BN115_2904).

[Further reactions]
* N-Acetyl-L-citrulline => L-Citrulline. N-Acetyl-L-citrulline + H2O <=> Acetate + L-Citrulline (R09107, EC 3.5.1.16). Catalysed by acetylornithine deacetylase: BN115_3447, BN115_4468.
* L-Threonine => 2-Oxobutanoate. L-Threonine <=> 2-Oxobutanoate + Ammonia (R00996, EC 4.3.1.19). Catalysed by threonine dehydratase: ilvA (BN115_1224), BN115_1270, tdcB (BN115_3551), ilvA (BN115_4165).
* L-Methionine => S-Adenosyl-L-methionine. Orthophosphate + Diphosphate + S-Adenosyl-L-methionine <=> ATP + L-Methionine + H2O (R00177, EC 2.5.1.6). Catalysed by S-adenosylmethionine synthetase: metK (BN115_0183).
* S-Adenosyl-L-homocysteine => S-Ribosyl-L-homocysteine. S-Adenosyl-L-homocysteine + H2O <=> S-Ribosyl-L-homocysteine + Adenine (R00194, EC 3.2.2.9). Catalysed by adenosylhomocysteine nucleosidase: BN115_0200.
* L-Arginine => L-Ornithine + Urea. L-Arginine + H2O <=> L-Ornithine + Urea (R00551, EC 3.5.3.1). Catalysed by arginase: BN115_0803.
* D-Fructose 1,6-bisphosphate <=> D-Glyceraldehyde 3-phosphate. D-Fructose 1,6-bisphosphate <=> Glycerone phosphate + D-Glyceraldehyde 3-phosphate (R01068, EC 4.1.2.13). Catalysed by fructose-bisphosphate aldolase, class II: cbbA (BN115_1366).
* Prephenate => L-Arogenate. Oxaloacetate + L-Arogenate <=> L-Aspartate + Prephenate (R01731, EC 2.6.1.57). Catalysed by aromatic-amino-acid transaminase: tyrB.
* L-Arogenate => L-Phenylalanine. L-Arogenate <=> L-Phenylalanine + H2O + CO2 (R00691, EC 4.2.1.51). Catalysed by chorismate mutase / prephenate dehydratase: pheA.
* L-Serine => O-Acetyl-L-serine. L-Serine + Acetyl-CoA <=> O-Acetyl-L-serine + CoA (R00586, EC 2.3.1.30). Catalysed by serine O-acetyltransferase: srpH (BN115_1704).
* D-Ribose 5-phosphate => 5-Phospho-alpha-D-ribose 1-diphosphate. ATP + D-Ribose 5-phosphate <=> AMP + 5-Phospho-alpha-D-ribose 1-diphosphate (R01049, EC 2.7.6.1). Catalysed by ribose-phosphate pyrophosphokinase: prsA (BN115_0870).
* L-Aspartate 4-semialdehyde => L-2,4-Diaminobutanoate. L-Glutamate + L-Aspartate 4-semialdehyde <=> 2-Oxoglutarate + L-2,4-Diaminobutanoate (R06977, EC 2.6.1.76). Catalysed by diaminobutyrate-2-oxoglutarate transaminase: ectB (BN115_1932).
* Pyruvate => Oxaloacetate. ATP + Pyruvate + HCO3- <=> ADP + Orthophosphate + Oxaloacetate (R00344, EC 6.4.1.1). Catalysed by pyruvate carboxylase: BN115_0583.
* 3-Methyl-2-oxobutanoic acid => alpha-Isopropylmalate. alpha-Isopropylmalate + CoA <=> Acetyl-CoA + 3-Methyl-2-oxobutanoic acid + H2O (R01213, EC 2.3.3.13). Catalysed by 2-isopropylmalate synthase: leuA (BN115_0414), leuA (BN115_4581).
* alpha-Isopropylmalate => (2R,3S)-3-Isopropylmalate. (2R,3S)-3-Isopropylmalate <=> alpha-Isopropylmalate (R10170, EC 4.2.1.33). Catalysed by 3-isopropylmalate/(R)-2-methylmalate dehydratase large subunit: BN115_0539, leuC, BN115_3774; 3-isopropylmalate/(R)-2-methylmalate dehydratase small subunit: BN115_0538, leuD, BN115_3775.
* (2R,3S)-3-Isopropylmalate => 4-Methyl-2-oxopentanoate. (2R,3S)-3-Isopropylmalate + NAD+ <=> 4-Methyl-2-oxopentanoate + CO2 + NADH + H+ (R10052, EC 1.1.1.85). Catalysed by 3-isopropylmalate dehydrogenase: leuB.
* L-Aspartate <=> Oxaloacetate. L-Aspartate + 2-Oxoglutarate <=> Oxaloacetate + L-Glutamate (R00355, EC 2.6.1.1). Catalysed by aspartate aminotransferase: aatB, aspC, BN115_3293, aatA.
* L-Aspartate => L-Asparagine. ATP + L-Aspartate + L-Glutamine + H2O <=> AMP + Diphosphate + L-Asparagine + L-Glutamate (R00578, EC 6.3.5.4). Catalysed by asparagine synthase (glutamine-hydrolysing): wbmI (BN115_0120), wbmCC (BN115_0121), wbmC (BN115_0131), BN115_0849.
* L-Glutamine => L-Glutamate. 2 L-Glutamate + NADP+ <=> L-Glutamine + 2-Oxoglutarate + NADPH + H+ (R00114, EC 1.4.1.13). Catalysed by glutamate synthase (NADPH) large chain: gltB (BN115_4509); glutamate synthase (NADPH) small chain: BN115_4510.
* L-Threonine <=> Glycine. L-Threonine <=> Glycine + Acetaldehyde (R00751, EC 4.1.2.48). Catalysed by threonine aldolase: ltaE (BN115_3395).
* Glycine <=> L-Serine. 5,10-Methylenetetrahydrofolate + Glycine + H2O <=> Tetrahydrofolate + L-Serine (R00945, EC 2.1.2.1). Catalysed by glycine hydroxymethyltransferase: glyA (BN115_0682), glyA (BN115_4024).
* L-Serine => Pyruvate. L-Serine <=> Pyruvate + Ammonia (R00220, EC 4.3.1.17, 4.3.1.19). Catalysed by L-serine dehydratase: sdaA (BN115_1916); threonine dehydratase: ilvA, BN115_1270, tdcB.
* (S)-1-Pyrroline-5-carboxylate => L-Proline. L-Proline + NAD+ <=> (S)-1-Pyrroline-5-carboxylate + NADH + H+ (R01248, EC 1.5.1.2). Catalysed by pyrroline-5-carboxylate reductase: proC.
* O-Acetyl-L-serine => S-Sulfo-L-cysteine. O-Acetyl-L-serine + Thiosulfate <=> S-Sulfo-L-cysteine + Acetate (R03132, EC 2.5.1.144). Catalysed by S-sulfo-L-cysteine synthase (O-acetyl-L-serine-dependent): cysM (BN115_3248).
* L-Histidinol => L-Histidine. L-Histidinol + 2 NAD+ + H2O <=> L-Histidine + 2 NADH + 2 H+ (R01158, EC 1.1.1.23). Catalysed by histidinol dehydrogenase: hisD.
* L-Leucine <=> 4-Methyl-2-oxopentanoate. L-Leucine + 2-Oxoglutarate <=> 4-Methyl-2-oxopentanoate + L-Glutamate (R01090, EC 2.6.1.42). Catalysed by branched-chain amino acid aminotransferase: BN115_3464, ilvE.

[Modules complete in this genome]
* Valine/isoleucine biosynthesis, pyruvate => valine / 2-oxobutanoate => isoleucine (M00019)
* Serine biosynthesis, glycerate-3P => serine (M00020)
* Shikimate pathway, phosphoenolpyruvate + erythrose-4P => chorismate (M00022)
* Tryptophan biosynthesis, chorismate => tryptophan (M00023)
* Phenylalanine biosynthesis, chorismate => phenylpyruvate => phenylalanine (M00024)
* Tyrosine biosynthesis, chorismate => HPP => tyrosine (M00025)
* Histidine biosynthesis, PRPP => histidine (M00026)
* Ornithine biosynthesis, glutamate => ornithine (M00028)
* Ectoine biosynthesis, aspartate => ectoine (M00033)
* Citrate cycle, first carbon oxidation, oxaloacetate => 2-oxoglutarate (M00010)
* Glycolysis, core module involving three-carbon compounds (M00002)
* PRPP biosynthesis, ribose-5P => PRPP (M00005)
* Pentose phosphate pathway, non-oxidative phase, fructose-6P => ribose-5P (M00007)
* Proline biosynthesis, glutamate => proline (M00015)
* Lysine biosynthesis, succinyl-DAP pathway, aspartate => lysine (M00016)
* Threonine biosynthesis, aspartate => homoserine => threonine (M00018)
* Isoleucine biosynthesis, threonine => 2-oxobutanoate => isoleucine (M00570)
* Leucine biosynthesis, 2-oxoisovalerate => 2-oxoisocaproate (M00432)
* Arginine biosynthesis, ornithine => arginine (M00844)
